UTI89 (PaulineGHG/aucomana): type I lipoteichoic acid biosynthesis (S. aureus)
Organism: an organism or community that the file does not name
6 reactions and 14 genes.

reaction | equation | compartment | EC | gene rule | PMID
DIACYLGLYKIN-RXN: hypothetical protein | ATP + a 1,2-diacyl-sn-glycerol => H+ + a 1,2-diacyl-sn-glycerol 3-phosphate + ADP | cytosol | - | (UTI89_C2362) or (UTI89_C4612) | -
CDPDIGLYSYN-RXN: phosphatidate cytidylyltransferase | H+ + CTP + a 1,2-diacyl-sn-glycerol 3-phosphate => a CDP-diacylglycerol + diphosphate | cytosol | - | (UTI89_C1631) or (UTI89_C0190) | -
PHOSPHAGLYPSYN-RXN: hypothetical protein YnjF | a CDP-diacylglycerol + sn-glycerol 3-phosphate => CMP + 1-(3-sn-phosphatidyl)-sn-glycerol 3-phosphate + H+ | cytosol | - | (UTI89_C1630) or (UTI89_C2113) or (UTI89_C1954) | -
PGPPHOSPHA-RXN: hypothetical protein | 1-(3-sn-phosphatidyl)-sn-glycerol 3-phosphate + H2O => an L-1-phosphatidyl-sn-glycerol + phosphate | cytosol | - | (UTI89_C1549) or (UTI89_C0441) or (UTI89_C2451) | -
GLUC1PURIDYLTRANS-RXN: putative UTP--glucose-1-phosphate uridylyltransferase | α-D-glucopyranose 1-phosphate + H+ + UTP <=> UDP-α-D-glucose + diphosphate | cytosol | - | (UTI89_C1432) or (UTI89_C2314) | -
RXN-18014: putative peptide synthetase | ATP + D-alanine + a holo [D-alanyl carrier protein] => a D-alanyl-[D-alanyl carrier protein] + AMP + diphosphate | cytosol | - | (UTI89_C2219) or (UTI89_C2210) | -

Genes: UTI89_C1631, UTI89_C0190, UTI89_C2362, UTI89_C4612, UTI89_C1432, UTI89_C2314, UTI89_C1549, UTI89_C0441, UTI89_C2451, UTI89_C1630, UTI89_C2113, UTI89_C1954, UTI89_C2219, UTI89_C2210